One subsystem of AGORA2 Streptococcus pneumoniae EU NP05, a genome-scale metabolic model of Streptococcus pneumoniae EU NP05, version 2.01: 7 reactions and 6 genes.

reaction | equation | compartment | EC | gene rule | PMID
5aizc decarboxylase | 5-amino-1-(5-phospho-D-ribosyl)imidazole-4-carboxylate + H+ -> 5-amino-1-(5-phospho-D-ribosyl)imidazole + CO2 | cytosol | 4.1.1.21 | (CN25_RS03875 and CN25_RS03870) or CN25_RS03875 or CN25_RS03870 | -
Purine-Nucleoside Phosphorylase (Deoxyadenosine) | 2-deoxyadenosine + phosphate <-> 2-Deoxy-D-ribose 1-phosphate + Adenine | cytosol | 2.4.2.1 | CN25_RS07150 or CN25_RS07165 | -
Purine-Nucleoside Phosphorylase (Deoxyguanosine) | Deoxyguanosine + phosphate <-> 2-Deoxy-D-ribose 1-phosphate + Guanine | cytosol | 2.4.2.1, 2.4.2.4 | CN25_RS07165 or CN25_RS07150 | -
Purine-Nucleoside Phosphorylase (Deoxyinosine) | Deoxyinosine + phosphate <-> 2-Deoxy-D-ribose 1-phosphate + Hypoxanthine | cytosol | 2.4.2.1, 2.4.2.4 | CN25_RS07150 or CN25_RS07165 | -
Purine-Nucleoside Phosphorylase (Inosine) | Inosine + phosphate <-> Hypoxanthine + alpha-D-Ribose 1-phosphate | cytosol | 2.4.2.1, 2.4.2.15 | CN25_RS07165 or CN25_RS07150 | -
Purine-Nucleoside Phosphorylase (Guanosine) | Guanosine + phosphate <-> Guanine + alpha-D-Ribose 1-phosphate | cytosol | 2.4.2.1, 2.4.2.15 | CN25_RS07165 or CN25_RS07150 | -
xanthine phosphoribosyltransferase | 5-Phospho-alpha-D-ribose 1-diphosphate + Xanthine -> Diphosphate + Xanthosine 5-phosphate | cytosol | 2.4.2.22, 2.4.2.8 | CN25_RS13965 or CN25_RS11870 | -

Genes: CN25_RS03875, CN25_RS03870, CN25_RS07150, CN25_RS07165, CN25_RS13965, CN25_RS11870

Subsystem: Purine catabolism